Reactions with no subsystem in an organism or community that the file does not name (part 360 of 453)
Subsystem of ATLASmodel_new (apachecolab/GEM-Generation-Pipeline), a genome-scale metabolic model of an organism or community that the file does not name. It holds 133845 reactions.

104741. R101346
   Orthophosphoric monoester + 3'-Deoxydihydrostreptomycin 6,3''-bis-phosphate <=> 3'-Deoxydihydrostreptomycin 6-phosphate + Monoterpenyl diphosphate

104742. R101911
   Nicotinate D-ribonucleotide + 3'-Deoxydihydrostreptomycin 6-phosphate <=> 3'-Deoxydihydrostreptomycin 3'alpha,6-bisphosphate + Nicotinate D-ribonucleoside

104743. R102106
   3-Deoxy-D-manno-octulosonate + 3'-Deoxydihydrostreptomycin 3'alpha,6-bisphosphate <=> 3'-Deoxydihydrostreptomycin 6-phosphate + 3-Deoxy-D-manno-octulosonate 8-phosphate

104744. R102035
   3-Deoxy-D-manno-octulosonate + 3'-Deoxydihydrostreptomycin 6-phosphate <=> 3'-Deoxydihydrostreptomycin + 3-Deoxy-D-manno-octulosonate 8-phosphate

104745. R101348
   Orthophosphoric monoester + 3'-Deoxydihydrostreptomycin 3''-phosphate <=> Monoterpenyl diphosphate + 3'-Deoxydihydrostreptomycin

104746. R101273
   Orthophosphoric monoester + 3'-Ribonucleotide <=> Nucleoside + Monoterpenyl diphosphate

104747. R101274
   Orthophosphoric monoester + Reduced FMN|FMNH2| <=> Reduced riboflavin + Monoterpenyl diphosphate

104748. R101275
   Orthophosphoric monoester + 5-Amino-6-(5'-phospho-D-ribitylamino)uracil <=> Monoterpenyl diphosphate + 5-Amino-6-(1-D-ribitylamino)uracil

104749. R101276
   Orthophosphoric monoester + Dihydrostreptomycin 6,3''-bis-phosphate <=> Dihydrostreptomycin 6-phosphate + Monoterpenyl diphosphate

104750. R98387
   Adenosine 2'-phosphate + Dihydrostreptomycin 6,3''-bis-phosphate <=> Dihydrostreptomycin 6-phosphate + Adenosine 2',5'-bisphosphate

104751. R98771
   Dihydrostreptomycin 6-phosphate <=> Dihydrostreptomycin 3'alpha-phosphate

104752. R98772
   Dihydrostreptomycin + alpha-D-Glucose 1,6-bisphosphate <=> D-Glucose 6-phosphate + Dihydrostreptomycin 3'alpha-phosphate

104753. R98775
   Dihydrostreptomycin + 2,3-Bisphospho-D-glycerate <=> 2-Phospho-D-glycerate + Dihydrostreptomycin 3'alpha-phosphate

104754. R98787
   Dihydrostreptomycin + [Acetyl-CoA carboxylase] phosphate <=> Tropomyosin + Dihydrostreptomycin 3'alpha-phosphate

104755. R98792
   Dihydrostreptomycin + D-Ribitol 5-phosphate <=> Xylitol + Dihydrostreptomycin 3'alpha-phosphate

104756. R98797
   Dihydrostreptomycin + 3'-Ribonucleotide <=> Nucleoside + Dihydrostreptomycin 3'alpha-phosphate

104757. R98798
   Dihydrostreptomycin + Reduced FMN|FMNH2| <=> Reduced riboflavin + Dihydrostreptomycin 3'alpha-phosphate

104758. R98799
   Dihydrostreptomycin + 5-Amino-6-(5'-phospho-D-ribitylamino)uracil <=> Dihydrostreptomycin 3'alpha-phosphate + 5-Amino-6-(1-D-ribitylamino)uracil

104759. R98800
   Dihydrostreptomycin + Dihydrostreptomycin 6,3''-bis-phosphate <=> Dihydrostreptomycin 6-phosphate + Dihydrostreptomycin 3'alpha-phosphate

104760. R98973
   Polyprenyl phosphate + Dihydrostreptomycin 6-phosphate <=> Geranyl diphosphate + Dihydrostreptomycin

104761. R98953
   Polyprenyl phosphate + 3'-UMP <=> Uridine + Geranyl diphosphate

104762. R98354
   Adenosine 2'-phosphate + 3'-UMP <=> Uridine + Adenosine 2',5'-bisphosphate

104763. R98392
   Adenosine 2'-phosphate + Uridine 2'-phosphate <=> Uridine + Adenosine 2',5'-bisphosphate

104764. R98806
   Dihydrostreptomycin + Uridine 2'-phosphate <=> Uridine + Dihydrostreptomycin 3'alpha-phosphate

104765. R99017
   Polyprenyl phosphate + Uridine 2'-phosphate <=> Uridine + Geranyl diphosphate

104766. R99242
   Thiamin monophosphate + 3'-UMP <=> Thiamin diphosphate + Uridine

104767. R99299
   Thiamin monophosphate + Uridine 2'-phosphate <=> Thiamin diphosphate + Uridine

104768. R99452
   alpha,alpha-Trehalose + 3'-UMP <=> Uridine + alpha,alpha'-Trehalose 6-phosphate

104769. R99481
   alpha,alpha-Trehalose + Uridine 2'-phosphate <=> Uridine + alpha,alpha'-Trehalose 6-phosphate

104770. R99577
   D-Fructose 1-phosphate + 3'-UMP <=> Uridine + D-Fructose 1,6-bisphosphate

104771. R99606
   D-Fructose 1-phosphate + Uridine 2'-phosphate <=> Uridine + D-Fructose 1,6-bisphosphate

104772. R101282
   Orthophosphoric monoester + Uridine 2'-phosphate <=> Uridine + Monoterpenyl diphosphate

104773. R101277
   Orthophosphoric monoester + Dihydrostreptomycin 6,3''-bis-phosphate <=> Monoterpenyl diphosphate + Dihydrostreptomycin 3''-phosphate

104774. R101278
   Orthophosphoric monoester + N-Acetyl-D-glucosamine 1,6-bisphosphate <=> N-Acetyl-D-glucosamine 6-phosphate + Monoterpenyl diphosphate

104775. R101279
   Orthophosphoric monoester + N-Acetyl-D-glucosamine 1,6-bisphosphate <=> Monoterpenyl diphosphate + N-Acetyl-D-glucosamine 1-phosphate

104776. R101280
   Orthophosphoric monoester + L-Fucose 1-phosphate <=> L-Rhamnose + Monoterpenyl diphosphate

104777. R101283
   Orthophosphoric monoester + 1-(5-Phosphoribosyl)imidazole-4-acetate <=> Monoterpenyl diphosphate + (1-Ribosylimidazole)-4-acetate

104778. R101285
   Orthophosphoric monoester + ADPribose 2'-phosphate <=> ADP-ribose + Monoterpenyl diphosphate

104779. R101286
   Orthophosphoric monoester + 5'-Phospho-DNA <=> DNA + Monoterpenyl diphosphate

104780. R101287
   Orthophosphoric monoester + N-Glycolyl-D-mannosamine 6-phosphate <=> N-Glycolyl-D-glucosamine + Monoterpenyl diphosphate

104781. R100272
   D-Arabinose 5-phosphate + N-Glycolyl-D-glucosamine <=> N-Glycolyl-D-mannosamine 6-phosphate + L-Arabinose

104782. R100449
   Streptidine 6-phosphate + N-Glycolyl-D-glucosamine <=> Streptidine + N-Glycolyl-D-mannosamine 6-phosphate

104783. R100784
   Streptomycin 6-phosphate + N-Glycolyl-D-glucosamine <=> Streptomycin + N-Glycolyl-D-mannosamine 6-phosphate

104784. R101932
   Nicotinate D-ribonucleotide + N-Glycolyl-D-glucosamine <=> N-Glycolyl-D-mannosamine 6-phosphate + Nicotinate D-ribonucleoside

104785. R102051
   3-Deoxy-D-manno-octulosonate + N-Glycolyl-D-mannosamine 6-phosphate <=> N-Glycolyl-D-glucosamine + 3-Deoxy-D-manno-octulosonate 8-phosphate

104786. R102398
   Phytic acid + N-Glycolyl-D-mannosamine 6-phosphate <=> N-Glycolyl-D-glucosamine + 1-Diphosinositol pentakisphosphate

104787. R102558
   6-Phospho-2-dehydro-D-gluconate + N-Glycolyl-D-glucosamine <=> 2-Dehydro-D-galactonate + N-Glycolyl-D-mannosamine 6-phosphate

104788. R102549
   6-Phospho-2-dehydro-D-gluconate + N-((R)-Pantothenoyl)-L-cysteine <=> 2-Dehydro-D-galactonate + (R)-4'-Phosphopantothenoyl-L-cysteine

104789. R102550
   6-Phospho-2-dehydro-D-gluconate + Nebularine <=> 2-Dehydro-D-galactonate + Purine mononucleotide

104790. R102551
   6-Phospho-2-dehydro-D-gluconate + 2-Carboxy-D-arabinitol <=> 2-Dehydro-D-galactonate + 2-Carboxy-D-arabinitol 1-phosphate

104791. R102554
   6-Phospho-2-dehydro-D-gluconate + 2-Acylglycerol <=> 2-Dehydro-D-galactonate + 2-Acyl-sn-glycerol 3-phosphate

104792. R102555
   6-Phospho-2-dehydro-D-gluconate + L-Seryl-tRNA(Ser) <=> 2-Dehydro-D-galactonate + O-Phosphoseryl-tRNA(Sec)

104793. R102334
   Phytic acid + O-Phosphoseryl-tRNA(Sec) <=> L-Seryl-tRNA(Ser) + 1-Diphosinositol pentakisphosphate

104794. R102801
   Dihydrostreptomycin 6-phosphate + L-Seryl-tRNA(Ser) <=> Dihydrostreptomycin + O-Phosphoseryl-tRNA(Sec)

104795. R103075
   Guanosine 3',5'-bis(diphosphate) + O-Phosphoseryl-tRNA(Sec) <=> L-Seryl-tRNA(Ser) + Guanosine 3'-diphosphate 5'-triphosphate

104796. R103315
   alpha-D-Glucose 1,6-bisphosphate + L-Seryl-tRNA(Ser) <=> D-Glucose 6-phosphate + O-Phosphoseryl-tRNA(Sec)

104797. R103663
   1D-myo-Inositol 1,3,4-trisphosphate + L-Seryl-tRNA(Ser) <=> D-myo-Inositol 1,3-bisphosphate + O-Phosphoseryl-tRNA(Sec)

104798. R103664
   1D-myo-Inositol 1,3,4-trisphosphate + L-Seryl-tRNA(Ser) <=> D-myo-Inositol 3,4-bisphosphate + O-Phosphoseryl-tRNA(Sec)

104799. R103968
   2-Acetyl-1-alkyl-sn-glycero-3-phosphate + L-Seryl-tRNA(Ser) <=> 1-Alkyl-2-acetyl-sn-glycerol + O-Phosphoseryl-tRNA(Sec)

104800. R104081
   3'-Deoxydihydrostreptomycin 6-phosphate + L-Seryl-tRNA(Ser) <=> 3'-Deoxydihydrostreptomycin + O-Phosphoseryl-tRNA(Sec)

104801. R104151
   3'-Deoxydihydrostreptomycin 6-phosphate + O-Phosphoseryl-tRNA(Sec) <=> L-Seryl-tRNA(Ser) + 3'-Deoxydihydrostreptomycin 3'alpha,6-bisphosphate

104802. R104339
   1D-myo-Inositol 1,3,4,5-tetrakisphosphate + L-Seryl-tRNA(Ser) <=> 1D-myo-Inositol 1,3,4-trisphosphate + O-Phosphoseryl-tRNA(Sec)

104803. R103640
   1D-myo-Inositol 1,3,4-trisphosphate + Xanthosine <=> Xanthosine 5'-phosphate + D-myo-Inositol 3,4-bisphosphate

104804. R103643
   1D-myo-Inositol 1,3,4-trisphosphate + N-((R)-Pantothenoyl)-L-cysteine <=> D-myo-Inositol 3,4-bisphosphate + (R)-4'-Phosphopantothenoyl-L-cysteine

104805. R103646
   1D-myo-Inositol 1,3,4-trisphosphate + Nebularine <=> D-myo-Inositol 3,4-bisphosphate + Purine mononucleotide

104806. R103649
   1D-myo-Inositol 1,3,4-trisphosphate + 2-Carboxy-D-arabinitol <=> D-myo-Inositol 3,4-bisphosphate + 2-Carboxy-D-arabinitol 1-phosphate

104807. R103658
   1D-myo-Inositol 1,3,4-trisphosphate + 2-Acylglycerol <=> 2-Acyl-sn-glycerol 3-phosphate + D-myo-Inositol 3,4-bisphosphate

104808. R95879
   alpha,alpha'-Trehalose 6-phosphate + 2-Acylglycerol <=> alpha,alpha-Trehalose + 2-Acyl-sn-glycerol 3-phosphate

104809. R96240
   dCDP + 2-Acyl-sn-glycerol 3-phosphate <=> dCTP + 2-Acylglycerol

104810. R95878
   alpha,alpha'-Trehalose 6-phosphate + 2-Acylglycerol <=> D-Glucose 6-phosphate + 2-Acyl-3-O-(beta-D-galactosyl)-sn-glycerol

104811. R96752
   Sphinganine + 2-Acyl-3-O-(beta-D-galactosyl)-sn-glycerol <=> 2-Acylglycerol + D-Glucosyldihydrosphingosine

104812. R96839
   Sphinganine + 2-Acyl-sn-glycerol 3-phosphate <=> Sphinganine 1-phosphate + 2-Acylglycerol

104813. R97102
   Tropomyosin + 2-Acyl-3-O-(beta-D-galactosyl)-sn-glycerol <=> 2-Acylglycerol + O-D-Mannosylprotein

104814. R97432
   Prunasin + 2-Acyl-3-O-(beta-D-galactosyl)-sn-glycerol <=> 2-Acylglycerol + Amygdalin

104815. R97654
   L-Histidinol + 2-Acyl-sn-glycerol 3-phosphate <=> L-Histidinol phosphate + 2-Acylglycerol

104816. R97812
   L-Rhamnulose + 2-Acyl-sn-glycerol 3-phosphate <=> L-Fuculose 1-phosphate + 2-Acylglycerol

104817. R97995
   Pantothenate + 2-Acyl-sn-glycerol 3-phosphate <=> 2-Acylglycerol + D-4'-Phosphopantothenate

104818. R98167
   Galactomannan + 2-Acylglycerol <=> Isomaltose + 2-Acyl-3-O-(beta-D-galactosyl)-sn-glycerol

104819. R98165
   Galactomannan + Linamarin <=> Isomaltose + Linustatin

104820. R98169
   Galactomannan + 1-Alkyl-2-acylglycerol <=> Isomaltose + Galactosyl-1-alkyl-2-acylglycerol

104821. R97425
   Prunasin + Galactosyl-1-alkyl-2-acylglycerol <=> 1-Alkyl-2-acylglycerol + Amygdalin

104822. R97676
   L-Histidinol + 2-Acyl-1-alkyl-sn-glycero-3-phosphate <=> L-Histidinol phosphate + 1-Alkyl-2-acylglycerol

104823. R97834
   L-Rhamnulose + 2-Acyl-1-alkyl-sn-glycero-3-phosphate <=> L-Fuculose 1-phosphate + 1-Alkyl-2-acylglycerol

104824. R98018
   Pantothenate + 2-Acyl-1-alkyl-sn-glycero-3-phosphate <=> 1-Alkyl-2-acylglycerol + D-4'-Phosphopantothenate

104825. R98453
   Adenosine 2'-phosphate + 2-Acyl-1-alkyl-sn-glycero-3-phosphate <=> 1-Alkyl-2-acylglycerol + Adenosine 2',5'-bisphosphate

104826. R98692
   Reduced riboflavin + 2-Acyl-1-alkyl-sn-glycero-3-phosphate <=> Reduced FMN|FMNH2| + 1-Alkyl-2-acylglycerol

104827. R98694
   Reduced riboflavin + 3'-Phosphoadenylylselenate <=> Reduced FMN|FMNH2| + Adenylylselenate

104828. R98695
   Reduced riboflavin + 3'-CMP <=> Cytidine + Reduced FMN|FMNH2|

104829. R98696
   Reduced riboflavin + N-Acetyl-O-demethylpuromycin-5'-phosphate <=> Reduced FMN|FMNH2| + N-Acetyl-O-demethylpuromycin

104830. R98697
   Reduced riboflavin + Phosphatidylinositol-3,4,5-trisphosphate <=> Reduced FMN|FMNH2| + 1-Phosphatidyl-D-myo-inositol 4,5-bisphosphate

104831. R98698
   Reduced riboflavin + Phosphatidylinositol-3,4,5-trisphosphate <=> Reduced FMN|FMNH2| + 1-Phosphatidyl-1D-myo-inositol 3,5-bisphosphate

104832. R98699
   Reduced riboflavin + O-Phospho-4-hydroxy-L-threonine <=> Reduced FMN|FMNH2| + 4-Hydroxy-L-threonine

104833. R98700
   Reduced riboflavin + Arbutin 6-phosphate <=> Reduced FMN|FMNH2| + Arbutin

104834. R98702
   Reduced riboflavin + Guanosine 3'-phosphate <=> Guanosine + Reduced FMN|FMNH2|

104835. R98703
   Reduced riboflavin + 2'-Deoxyinosine 5'-phosphate <=> Reduced FMN|FMNH2| + Deoxyinosine

104836. R98704
   Reduced riboflavin + 2-Deoxy-5-keto-D-gluconic acid 6-phosphate <=> Reduced FMN|FMNH2| + 2-Deoxy-5-keto-D-gluconic acid

104837. R98705
   Reduced riboflavin + Adenosyl cobinamide phosphate <=> Reduced FMN|FMNH2| + Adenosyl cobinamide

104838. R98707
   Reduced riboflavin + 1-Deoxy-D-xylulose 5-phosphate <=> Reduced FMN|FMNH2| + 1-Deoxy-D-xylulose

104839. R98708
   Reduced riboflavin + Clindamycin phosphate <=> Reduced FMN|FMNH2| + Clindamycin

104840. R98709
   Reduced riboflavin + Kanosamine 6-phosphate <=> Reduced FMN|FMNH2| + Kanosamine

104841. R98711
   Reduced riboflavin + D-glycero-beta-D-manno-Heptose 1,7-bisphosphate <=> Reduced FMN|FMNH2| + D-glycero-beta-D-manno-Heptose 7-phosphate

104842. R98712
   Reduced riboflavin + D-glycero-beta-D-manno-Heptose 1,7-bisphosphate <=> Reduced FMN|FMNH2| + D-glycero-beta-D-manno-Heptose 1-phosphate

104843. R98713
   Reduced riboflavin + 2-(alpha-D-Mannosyl)-3-phosphoglycerate <=> Reduced FMN|FMNH2| + 2(alpha-D-Mannosyl)-D-glycerate

104844. R98714
   Reduced riboflavin + 1-Phosphatidyl-1D-myo-inositol 3,5-bisphosphate <=> Reduced FMN|FMNH2| + 1-Phosphatidyl-1D-myo-inositol 3-phosphate

104845. R98717
   Reduced riboflavin + L-Threonine O-3-phosphate <=> L-Threonine + Reduced FMN|FMNH2|

104846. R98718
   Reduced riboflavin + Nicotinic acid adenine dinucleotide phosphate <=> Deamino-NAD+ + Reduced FMN|FMNH2|

104847. R99003
   Polyprenyl phosphate + Reduced FMN|FMNH2| <=> Geranyl diphosphate + Reduced riboflavin

104848. R98954
   Polyprenyl phosphate + N-Acylneuraminate 9-phosphate <=> Geranyl diphosphate + N-Acylneuraminate

104849. R98961
   Polyprenyl phosphate + Sucrose 6'-phosphate <=> Sucrose + Geranyl diphosphate

104850. R98962
   Polyprenyl phosphate + L-Fuculose 1-phosphate <=> Geranyl diphosphate + L-Rhamnulose

104851. R98963
   Polyprenyl phosphate + L-Histidinol phosphate <=> Geranyl diphosphate + L-Histidinol

104852. R98965
   Polyprenyl phosphate + D-Arabinose 5-phosphate <=> Geranyl diphosphate + L-Arabinose

104853. R98966
   Polyprenyl phosphate + Sphinganine 1-phosphate <=> Geranyl diphosphate + Sphinganine

104854. R98967
   Polyprenyl phosphate + Streptidine 6-phosphate <=> Geranyl diphosphate + Streptidine

104855. R98968
   Polyprenyl phosphate + Streptomycin 6-phosphate <=> Geranyl diphosphate + Streptomycin

104856. R98970
   Polyprenyl phosphate + D-Ribose 1,5-bisphosphate <=> Geranyl diphosphate + alpha-D-Ribose 1-phosphate

104857. R98971
   Polyprenyl phosphate + 1-Guanidino-1-deoxy-scyllo-inositol 4-phosphate <=> Geranyl diphosphate + 1-Guanidino-1-deoxy-scyllo-inositol

104858. R98974
   Polyprenyl phosphate + alpha-D-Glucose 1,6-bisphosphate <=> D-Glucose 6-phosphate + Geranyl diphosphate

104859. R98977
   Polyprenyl phosphate + 2,3-Bisphospho-D-glycerate <=> Geranyl diphosphate + 2-Phospho-D-glycerate

104860. R98991
   Polyprenyl phosphate + [Acetyl-CoA carboxylase] phosphate <=> Geranyl diphosphate + Tropomyosin

104861. R98997
   Polyprenyl phosphate + D-Ribitol 5-phosphate <=> Geranyl diphosphate + Xylitol

104862. R99002
   Polyprenyl phosphate + 3'-Ribonucleotide <=> Geranyl diphosphate + Nucleoside

104863. R99005
   Polyprenyl phosphate + 5-Amino-6-(5'-phospho-D-ribitylamino)uracil <=> Geranyl diphosphate + 5-Amino-6-(1-D-ribitylamino)uracil

104864. R99006
   Polyprenyl phosphate + Dihydrostreptomycin 6,3''-bis-phosphate <=> Geranyl diphosphate + Dihydrostreptomycin 6-phosphate

104865. R99261
   Thiamin monophosphate + Dihydrostreptomycin 6-phosphate <=> Thiamin diphosphate + Dihydrostreptomycin

104866. R95733
   N-Acyl-D-mannosamine 6-phosphate + Thiamin monophosphate <=> Thiamin diphosphate + N-Acyl-D-mannosamine

104867. R94117
   N-Acyl-D-mannosamine + Nucleoside 2'-phosphate <=> N-Acyl-D-mannosamine 6-phosphate + Nucleoside

104868. R94119
   N-Acyl-D-mannosamine + 3'-Phosphopolynucleotide <=> tRNA + N-Acyl-D-mannosamine 6-phosphate

104869. R94134
   N-Acyl-D-mannosamine + 5-Fluorodeoxyuridine monophosphate <=> N-Acyl-D-mannosamine 6-phosphate + 5-Fluorodeoxyuridine

104870. R94141
   N-Acyl-D-mannosamine + S-Methyl-5-thio-D-ribose 1-phosphate <=> N-Acyl-D-mannosamine 6-phosphate + 5-Methylthio-D-ribose

104871. R95179
   2-Deoxy-D-ribose 1-phosphate + S-Methyl-5-thio-D-ribose 1-phosphate <=> 5-Methylthio-D-ribose + D-Ribose 1-diphosphate

104872. R95180
   2-Deoxy-D-ribose 1-phosphate + S-Methyl-5-thio-D-ribose 1-phosphate <=> 5-Methylthio-D-ribose + 2-Deoxy-D-ribose 1,5-bisphosphate

104873. R96244
   dCDP + S-Methyl-5-thio-D-ribose 1-phosphate <=> dCTP + 5-Methylthio-D-ribose

104874. R96845
   Sphinganine + S-Methyl-5-thio-D-ribose 1-phosphate <=> Sphinganine 1-phosphate + 5-Methylthio-D-ribose

104875. R97657
   L-Histidinol + S-Methyl-5-thio-D-ribose 1-phosphate <=> L-Histidinol phosphate + 5-Methylthio-D-ribose

104876. R97815
   L-Rhamnulose + S-Methyl-5-thio-D-ribose 1-phosphate <=> L-Fuculose 1-phosphate + 5-Methylthio-D-ribose

104877. R97999
   Pantothenate + S-Methyl-5-thio-D-ribose 1-phosphate <=> 5-Methylthio-D-ribose + D-4'-Phosphopantothenate

104878. R98119
   Deoxycytidine + S-Methyl-5-thio-D-ribose 1-phosphate <=> dCMP + 5-Methylthio-D-ribose

104879. R98112
   Deoxycytidine + D-Galactosamine 1-phosphate <=> dCMP + D-Glucosamine

104880. R98114
   Deoxycytidine + alpha-D-Glucose 3-phosphate <=> D-Glucose + dCMP

104881. R98116
   Deoxycytidine + Adenosine 2',5'-bisphosphate <=> AMP + dCMP

104882. R98120
   Deoxycytidine + Dihydrostreptomycin 3''-phosphate <=> dCMP + Dihydrostreptomycin

104883. R98126
   Deoxycytidine + 1-Phosphatidyl-D-myo-inositol 4,5-bisphosphate <=> dCMP + 1-Phosphatidyl-1D-myo-inositol 3-phosphate

104884. R98128
   Deoxycytidine + 3'-Deoxydihydrostreptomycin 6,3''-bis-phosphate <=> dCMP + 3'-Deoxydihydrostreptomycin 3''-phosphate

104885. R98131
   Deoxycytidine + 3'-Phosphoadenylylselenate <=> dCMP + Adenylylselenate

104886. R98132
   Deoxycytidine + 3'-CMP <=> dCMP + Cytidine

104887. R98133
   Deoxycytidine + Phosphatidylinositol-3,4,5-trisphosphate <=> dCMP + 1-Phosphatidyl-D-myo-inositol 4,5-bisphosphate

104888. R98134
   Deoxycytidine + Phosphatidylinositol-3,4,5-trisphosphate <=> dCMP + 1-Phosphatidyl-1D-myo-inositol 3,5-bisphosphate

104889. R98135
   Deoxycytidine + Guanosine 3'-phosphate <=> dCMP + Guanosine

104890. R98136
   Deoxycytidine + Adenosyl cobinamide phosphate <=> dCMP + Adenosyl cobinamide

104891. R98137
   Deoxycytidine + Clindamycin phosphate <=> dCMP + Clindamycin

104892. R98140
   Deoxycytidine + D-glycero-beta-D-manno-Heptose 1,7-bisphosphate <=> dCMP + D-glycero-beta-D-manno-Heptose 7-phosphate

104893. R98141
   Deoxycytidine + 1-Phosphatidyl-1D-myo-inositol 3,5-bisphosphate <=> dCMP + 1-Phosphatidyl-1D-myo-inositol 3-phosphate

104894. R98142
   Deoxycytidine + L-Threonine O-3-phosphate <=> L-Threonine + dCMP

104895. R96956
   Sphinganine + L-Threonine O-3-phosphate <=> L-Threonine + Sphinganine 1-phosphate

104896. R97701
   L-Histidinol + L-Threonine O-3-phosphate <=> L-Threonine + L-Histidinol phosphate

104897. R97859
   L-Rhamnulose + L-Threonine O-3-phosphate <=> L-Threonine + L-Fuculose 1-phosphate

104898. R98046
   Pantothenate + L-Threonine O-3-phosphate <=> L-Threonine + D-4'-Phosphopantothenate

104899. R98478
   Adenosine 2'-phosphate + L-Threonine O-3-phosphate <=> L-Threonine + Adenosine 2',5'-bisphosphate

104900. R98904
   Dihydrostreptomycin + L-Threonine O-3-phosphate <=> L-Threonine + Dihydrostreptomycin 3'alpha-phosphate

104901. R99142
   Polyprenyl phosphate + L-Threonine O-3-phosphate <=> L-Threonine + Geranyl diphosphate

104902. R99404
   Thiamin monophosphate + L-Threonine O-3-phosphate <=> Thiamin diphosphate + L-Threonine

104903. R99529
   alpha,alpha-Trehalose + L-Threonine O-3-phosphate <=> L-Threonine + alpha,alpha'-Trehalose 6-phosphate

104904. R99654
   D-Fructose 1-phosphate + L-Threonine O-3-phosphate <=> L-Threonine + D-Fructose 1,6-bisphosphate

104905. R99861
   D-Ribose 5-diphosphate + L-Threonine O-3-phosphate <=> L-Threonine + Ribose triphosphate

104906. R100710
   (2E,6E)-Farnesol + L-Threonine O-3-phosphate <=> L-Threonine + trans,trans-Farnesyl phosphate

104907. R100683
   (2E,6E)-Farnesol + Sphingosine 1-phosphate <=> Sphingosine + trans,trans-Farnesyl phosphate

104908. R100684
   (2E,6E)-Farnesol + N-Acetylneuraminate 9-phosphate <=> N-Acetylneuraminate + trans,trans-Farnesyl phosphate

104909. R100685
   (2E,6E)-Farnesol + 3'-Phosphoadenylylselenate <=> Adenylylselenate + trans,trans-Farnesyl phosphate

104910. R100686
   (2E,6E)-Farnesol + 3'-CMP <=> Cytidine + trans,trans-Farnesyl phosphate

104911. R100687
   (2E,6E)-Farnesol + N-Acetyl-O-demethylpuromycin-5'-phosphate <=> N-Acetyl-O-demethylpuromycin + trans,trans-Farnesyl phosphate

104912. R100688
   (2E,6E)-Farnesol + Phosphatidylinositol-3,4,5-trisphosphate <=> 1-Phosphatidyl-D-myo-inositol 4,5-bisphosphate + trans,trans-Farnesyl phosphate

104913. R100689
   (2E,6E)-Farnesol + Phosphatidylinositol-3,4,5-trisphosphate <=> 1-Phosphatidyl-1D-myo-inositol 3,5-bisphosphate + trans,trans-Farnesyl phosphate

104914. R100690
   (2E,6E)-Farnesol + O-Phospho-4-hydroxy-L-threonine <=> 4-Hydroxy-L-threonine + trans,trans-Farnesyl phosphate

104915. R100691
   (2E,6E)-Farnesol + Arbutin 6-phosphate <=> Arbutin + trans,trans-Farnesyl phosphate

104916. R100693
   (2E,6E)-Farnesol + Guanosine 3'-phosphate <=> Guanosine + trans,trans-Farnesyl phosphate

104917. R100694
   (2E,6E)-Farnesol + 2'-Deoxyinosine 5'-phosphate <=> Deoxyinosine + trans,trans-Farnesyl phosphate

104918. R100695
   (2E,6E)-Farnesol + 2-Deoxy-D-glucose 6-phosphate <=> 2-Deoxy-D-glucose + trans,trans-Farnesyl phosphate

104919. R100696
   (2E,6E)-Farnesol + 2-Deoxy-5-keto-D-gluconic acid 6-phosphate <=> 2-Deoxy-5-keto-D-gluconic acid + trans,trans-Farnesyl phosphate

104920. R100697
   (2E,6E)-Farnesol + Adenosyl cobinamide phosphate <=> Adenosyl cobinamide + trans,trans-Farnesyl phosphate

104921. R100698
   (2E,6E)-Farnesol + Clitidine 5'-phosphate <=> Clitidine + trans,trans-Farnesyl phosphate

104922. R98893
   Dihydrostreptomycin + Clitidine 5'-phosphate <=> Dihydrostreptomycin 3'alpha-phosphate + Clitidine

104923. R99128
   Polyprenyl phosphate + Clitidine 5'-phosphate <=> Geranyl diphosphate + Clitidine

104924. R99392
   Thiamin monophosphate + Clitidine 5'-phosphate <=> Thiamin diphosphate + Clitidine

104925. R99850
   D-Ribose 5-diphosphate + Clitidine 5'-phosphate <=> Ribose triphosphate + Clitidine

104926. R100225
   D-Arabinose 5-phosphate + Clitidine <=> Clitidine 5'-phosphate + L-Arabinose

104927. R100397
   Streptidine 6-phosphate + Clitidine <=> Streptidine + Clitidine 5'-phosphate

104928. R100733
   Streptomycin 6-phosphate + Clitidine <=> Streptomycin + Clitidine 5'-phosphate

104929. R98840
   Dihydrostreptomycin + Streptomycin 3''-phosphate <=> Streptomycin + Dihydrostreptomycin 3'alpha-phosphate

104930. R98801
   Dihydrostreptomycin + Dihydrostreptomycin 6,3''-bis-phosphate <=> Dihydrostreptomycin 3''-phosphate + Dihydrostreptomycin 3'alpha-phosphate

104931. R95182
   2-Deoxy-D-ribose 1-phosphate + Dihydrostreptomycin 3''-phosphate <=> Dihydrostreptomycin + 2-Deoxy-D-ribose 1,5-bisphosphate

104932. R95166
   2-Deoxy-D-ribose 1-phosphate + 5-Fluorodeoxyuridine monophosphate <=> 2-Deoxy-D-ribose 1,5-bisphosphate + 5-Fluorodeoxyuridine

104933. R95178
   2-Deoxy-D-ribose 1,5-bisphosphate <=> D-Ribose 1-diphosphate

104934. R95095
   2-Deoxy-D-ribose 1-phosphate + Cytidine 2'-phosphate <=> Cytidine + D-Ribose 1-diphosphate

104935. R90698
   Cytidine + Phosphatidylinositol-3,4,5-trisphosphate <=> CMP + 1-Phosphatidyl-1D-myo-inositol 3,5-bisphosphate

104936. R89261
   (R)-Mevalonate + Phosphatidylinositol-3,4,5-trisphosphate <=> (R)-5-Phosphomevalonate + 1-Phosphatidyl-1D-myo-inositol 3,5-bisphosphate

104937. R91730
   Pyridoxamine + Phosphatidylinositol-3,4,5-trisphosphate <=> Pyridoxamine phosphate + 1-Phosphatidyl-1D-myo-inositol 3,5-bisphosphate

104938. R91676
   Pyridoxamine + Nucleoside 2'-phosphate <=> Pyridoxamine phosphate + Nucleoside

104939. R91695
   Pyridoxamine + 5-Fluorodeoxyuridine monophosphate <=> Pyridoxamine phosphate + 5-Fluorodeoxyuridine

104940. R91697
   Pyridoxamine + Phosphatidylglycerophosphate <=> Phosphatidylglycerol + Pyridoxamine phosphate

104941. R89225
   (R)-Mevalonate + Phosphatidylglycerophosphate <=> Phosphatidylglycerol + (R)-5-Phosphomevalonate

104942. R95169
   2-Deoxy-D-ribose 1-phosphate + Phosphatidylglycerophosphate <=> Phosphatidylglycerol + D-Ribose 1-diphosphate

104943. R96238
   dCDP + Phosphatidylglycerophosphate <=> Phosphatidylglycerol + dCTP

104944. R97993
   Pantothenate + Phosphatidylglycerophosphate <=> Phosphatidylglycerol + D-4'-Phosphopantothenate

104945. R97988
   Pantothenate + 6-Phospho-beta-D-galactoside <=> beta-D-Galactoside + D-4'-Phosphopantothenate

104946. R97989
   Pantothenate + Adenosine 2',5'-bisphosphate <=> AMP + D-4'-Phosphopantothenate

104947. R97991
   Pantothenate + 5-Fluorodeoxyuridine monophosphate <=> D-4'-Phosphopantothenate + 5-Fluorodeoxyuridine

104948. R97998
   Pantothenate + 2-Deoxy-D-ribose 1,5-bisphosphate <=> 2-Deoxy-D-ribose 1-phosphate + D-4'-Phosphopantothenate

104949. R98000
   Pantothenate + Dihydrostreptomycin 3''-phosphate <=> Dihydrostreptomycin + D-4'-Phosphopantothenate

104950. R98004
   Pantothenate + Dihydroneopterin phosphate <=> D-4'-Phosphopantothenate + 2-Amino-4-hydroxy-6-(D-erythro-1,2,3-trihydroxypropyl)-7,8-dihydropteridine

104951. R98007
   Pantothenate + 1-Phosphatidyl-D-myo-inositol 4,5-bisphosphate <=> D-4'-Phosphopantothenate + 1-Phosphatidyl-1D-myo-inositol 3-phosphate

104952. R98008
   Pantothenate + 2-(alpha-D-Galactosyl)-sn-glycerol 3-phosphate <=> D-4'-Phosphopantothenate + 2-(beta-D-Glucosyl)-sn-glycerol

104953. R98010
   Pantothenate + 3'-Deoxydihydrostreptomycin 6,3''-bis-phosphate <=> D-4'-Phosphopantothenate + 3'-Deoxydihydrostreptomycin 3''-phosphate

104954. R98013
   Pantothenate + 1-(5'-Phosphoribosyl)-5-amino-4-imidazolecarboxamide <=> D-4'-Phosphopantothenate + Acadesine

104955. R98014
   Pantothenate + alpha-D-Galactosyl-(1,1')-sn-glycerol 3-phosphate <=> D-4'-Phosphopantothenate + 3-beta-D-Galactosyl-sn-glycerol

104956. R98016
   Pantothenate + N1-(5-Phospho-alpha-D-ribosyl)-5,6-dimethylbenzimidazole <=> D-4'-Phosphopantothenate + alpha-Ribazole

104957. R98020
   Pantothenate + Sphingosine 1-phosphate <=> Sphingosine + D-4'-Phosphopantothenate

104958. R98022
   Pantothenate + 3'-Phosphoadenylylselenate <=> D-4'-Phosphopantothenate + Adenylylselenate

104959. R98023
   Pantothenate + 3'-CMP <=> Cytidine + D-4'-Phosphopantothenate

104960. R98024
   Pantothenate + N-Acetyl-O-demethylpuromycin-5'-phosphate <=> D-4'-Phosphopantothenate + N-Acetyl-O-demethylpuromycin

104961. R98025
   Pantothenate + Phosphatidylinositol-3,4,5-trisphosphate <=> D-4'-Phosphopantothenate + 1-Phosphatidyl-D-myo-inositol 4,5-bisphosphate

104962. R98026
   Pantothenate + Phosphatidylinositol-3,4,5-trisphosphate <=> D-4'-Phosphopantothenate + 1-Phosphatidyl-1D-myo-inositol 3,5-bisphosphate

104963. R98027
   Pantothenate + O-Phospho-4-hydroxy-L-threonine <=> D-4'-Phosphopantothenate + 4-Hydroxy-L-threonine

104964. R98028
   Pantothenate + Arbutin 6-phosphate <=> D-4'-Phosphopantothenate + Arbutin

104965. R98030
   Pantothenate + Guanosine 3'-phosphate <=> Guanosine + D-4'-Phosphopantothenate

104966. R98031
   Pantothenate + 2'-Deoxyinosine 5'-phosphate <=> D-4'-Phosphopantothenate + Deoxyinosine

104967. R98032
   Pantothenate + 2-Deoxy-D-glucose 6-phosphate <=> 2-Deoxy-D-glucose + D-4'-Phosphopantothenate

104968. R98033
   Pantothenate + 2-Deoxy-5-keto-D-gluconic acid 6-phosphate <=> D-4'-Phosphopantothenate + 2-Deoxy-5-keto-D-gluconic acid

104969. R98034
   Pantothenate + Adenosyl cobinamide phosphate <=> D-4'-Phosphopantothenate + Adenosyl cobinamide

104970. R98036
   Pantothenate + 1-Deoxy-D-xylulose 5-phosphate <=> D-4'-Phosphopantothenate + 1-Deoxy-D-xylulose

104971. R98037
   Pantothenate + Clindamycin phosphate <=> D-4'-Phosphopantothenate + Clindamycin

104972. R98038
   Pantothenate + Kanosamine 6-phosphate <=> D-4'-Phosphopantothenate + Kanosamine

104973. R98040
   Pantothenate + D-glycero-beta-D-manno-Heptose 1,7-bisphosphate <=> D-4'-Phosphopantothenate + D-glycero-beta-D-manno-Heptose 7-phosphate

104974. R98041
   Pantothenate + D-glycero-beta-D-manno-Heptose 1,7-bisphosphate <=> D-4'-Phosphopantothenate + D-glycero-beta-D-manno-Heptose 1-phosphate

104975. R98042
   Pantothenate + 2-(alpha-D-Mannosyl)-3-phosphoglycerate <=> D-4'-Phosphopantothenate + 2(alpha-D-Mannosyl)-D-glycerate

104976. R98043
   Pantothenate + 1-Phosphatidyl-1D-myo-inositol 3,5-bisphosphate <=> D-4'-Phosphopantothenate + 1-Phosphatidyl-1D-myo-inositol 3-phosphate

104977. R98047
   Pantothenate + Nicotinic acid adenine dinucleotide phosphate <=> Deamino-NAD+ + D-4'-Phosphopantothenate

104978. R98322
   Adenosine 2'-phosphate + Calcium pantothenate <=> Adenosine + Pantothenate + D-4'-Phosphopantothenate

104979. R98311
   Adenosine 2'-phosphate + 2'-Deoxy-5-hydroxymethylcytidine-5'-diphosphate <=> Adenosine + 2'-Deoxy-5-hydroxymethylcytidine-5'-triphosphate

104980. R98312
   Adenosine 2'-phosphate + Kanosamine <=> Adenosine + Kanosamine 6-phosphate

104981. R98313
   Adenosine 2'-phosphate + L-Arabinose <=> Adenosine + D-Arabinose 5-phosphate

104982. R98314
   Adenosine 2'-phosphate + 2(alpha-D-Mannosyl)-D-glycerate <=> Adenosine + 2-(alpha-D-Mannosyl)-3-phosphoglycerate

104983. R98315
   Adenosine 2'-phosphate + 2(alpha-D-Mannosyl)-D-glycerate <=> Adenosine + 2-O-(6-Phospho-alpha-mannosyl)-D-glycerate

104984. R98335
   Adenosine 2'-phosphate + 2-O-(6-Phospho-alpha-mannosyl)-D-glycerate <=> Adenosine 2',5'-bisphosphate + 2(alpha-D-Mannosyl)-D-glycerate

104985. R98328
   Adenosine 2'-phosphate + (9S,10S)-10-Hydroxy-9-(phosphonooxy)octadecanoate <=> Adenosine 2',5'-bisphosphate + (9R,10R)-Dihydroxyoctadecanoic acid

104986. R98353
   Adenosine 2'-phosphate + 3'-AMP <=> Adenosine + Adenosine 2',5'-bisphosphate

104987. R98316
   Adenosine 2'-phosphate + 2-(beta-D-Glucosyl)-sn-glycerol <=> Adenosine + 2-(alpha-D-Galactosyl)-sn-glycerol 3-phosphate

104988. R98319
   Adenosine 2'-phosphate + 5-Fluorodeoxyuridine <=> Adenosine + 5-Fluorodeoxyuridine monophosphate

104989. R98323
   Adenosine 2'-phosphate + Copper gluconate <=> Adenosine + D-Gluconic acid + 6-Phospho-D-gluconate

104990. R98324
   Adenosine 2'-phosphate + Ferric gluconate <=> Adenosine + 2 D-Gluconic acid + 6-Phospho-D-gluconate

104991. R99241
   Thiamin monophosphate + 3'-AMP <=> Thiamin diphosphate + Adenosine

104992. R99451
   alpha,alpha-Trehalose + 3'-AMP <=> Adenosine + alpha,alpha'-Trehalose 6-phosphate

104993. R99576
   D-Fructose 1-phosphate + 3'-AMP <=> Adenosine + D-Fructose 1,6-bisphosphate

104994. R102018
   3-Deoxy-D-manno-octulosonate + 3'-AMP <=> Adenosine + 3-Deoxy-D-manno-octulosonate 8-phosphate

104995. R102357
   Phytic acid + 3'-AMP <=> Adenosine + 1-Diphosinositol pentakisphosphate

104996. R103098
   Guanosine 3',5'-bis(diphosphate) + 3'-AMP <=> Adenosine + Guanosine 3'-diphosphate 5'-triphosphate

104997. R104174
   3'-Deoxydihydrostreptomycin 6-phosphate + 3'-AMP <=> Adenosine + 3'-Deoxydihydrostreptomycin 3'alpha,6-bisphosphate

104998. R104571
   4-Amino-5-hydroxymethyl-2-methylpyrimidine + 3'-AMP <=> Adenosine + 4-Amino-2-methyl-5-phosphomethylpyrimidine

104999. R105705
   XDP + 3'-AMP <=> Adenosine + XTP

105000. R106047
   dUDP + 3'-AMP <=> Adenosine + dUTP

105001. R106193
   dXDP + 3'-AMP <=> Adenosine + dXTP

105002. R104733
   Dihydrostreptomycin 3'alpha,6-bisphosphate + dXDP <=> dXTP + Dihydrostreptomycin 3'alpha-phosphate

105003. R105035
   1D-myo-Inositol 1,3,4,5,6-pentakisphosphate + dXDP <=> 1D-myo-Inositol 1,3,4,5-tetrakisphosphate + dXTP

105004. R104298
   1D-myo-Inositol 1,3,4,5-tetrakisphosphate + Clitidine <=> 1D-myo-Inositol 1,3,4-trisphosphate + Clitidine 5'-phosphate

105005. R103657
   1D-myo-Inositol 1,3,4-trisphosphate + 2-Acylglycerol <=> 2-Acyl-sn-glycerol 3-phosphate + D-myo-Inositol 1,3-bisphosphate

105006. R98431
   Adenosine 2'-phosphate + 2-Acyl-sn-glycerol 3-phosphate <=> 2-Acylglycerol + Adenosine 2',5'-bisphosphate

105007. R98853
   Dihydrostreptomycin + 2-Acyl-sn-glycerol 3-phosphate <=> 2-Acylglycerol + Dihydrostreptomycin 3'alpha-phosphate

105008. R98987
   Polyprenyl phosphate + 2-Acyl-3-O-(beta-D-galactosyl)-sn-glycerol <=> 2-Acylglycerol + Polyprenylphosphate-glucose

105009. R99070
   Polyprenyl phosphate + 2-Acyl-sn-glycerol 3-phosphate <=> Geranyl diphosphate + 2-Acylglycerol

105010. R99349
   Thiamin monophosphate + 2-Acyl-sn-glycerol 3-phosphate <=> Thiamin diphosphate + 2-Acylglycerol

105011. R99426
   alpha,alpha-Trehalose + 2-Acylglycerol <=> D-Glucose + 2-Acyl-3-O-(beta-D-galactosyl)-sn-glycerol

105012. R96731
   Sphinganine + alpha,alpha-Trehalose <=> D-Glucose + D-Glucosyldihydrosphingosine

105013. R96714
   Sphinganine + alpha-D-Gal-(1->3)-(alpha-L-Fuc-(1->2))-beta-D-Gal-(1->3)-alpha-D-GalNAc-(1->3)-alpha-D-GalNAc-diphospho-ditrans,octacis-undecaprenol <=> D-Glucosyldihydrosphingosine + alpha-L-Fuc-(1->2)-beta-D-Gal-(1->3)-alpha-D-GalNAc-(1->3)-alpha-D-GalNAc-diphospho-ditrans,octacis-undecaprenol

105014. R97061
   Tropomyosin + alpha-D-Gal-(1->3)-(alpha-L-Fuc-(1->2))-beta-D-Gal-(1->3)-alpha-D-GalNAc-(1->3)-alpha-D-GalNAc-diphospho-ditrans,octacis-undecaprenol <=> O-D-Mannosylprotein + alpha-L-Fuc-(1->2)-beta-D-Gal-(1->3)-alpha-D-GalNAc-(1->3)-alpha-D-GalNAc-diphospho-ditrans,octacis-undecaprenol

105015. R97421
   Prunasin + alpha-D-Gal-(1->3)-(alpha-L-Fuc-(1->2))-beta-D-Gal-(1->3)-alpha-D-GalNAc-(1->3)-alpha-D-GalNAc-diphospho-ditrans,octacis-undecaprenol <=> Amygdalin + alpha-L-Fuc-(1->2)-beta-D-Gal-(1->3)-alpha-D-GalNAc-(1->3)-alpha-D-GalNAc-diphospho-ditrans,octacis-undecaprenol

105016. R107005
   Sorbose + alpha-D-Gal-(1->3)-(alpha-L-Fuc-(1->2))-beta-D-Gal-(1->3)-alpha-D-GalNAc-(1->3)-alpha-D-GalNAc-diphospho-ditrans,octacis-undecaprenol <=> Melibiulose + alpha-L-Fuc-(1->2)-beta-D-Gal-(1->3)-alpha-D-GalNAc-(1->3)-alpha-D-GalNAc-diphospho-ditrans,octacis-undecaprenol

105017. R106976
   Maltulose <=> Melibiulose

105018. R106977
   Turanose <=> Melibiulose

105019. R106980
   Sorbose + beta-D-Gentiobiosyl crocetin <=> Melibiulose + beta-D-Glucosyl crocetin

105020. R106983
   Sorbose + beta-D-Galactosyl-(1->4)-L-rhamnose <=> L-Rhamnose + Melibiulose

105021. R106985
   Sorbose + D-Man-alpha-(1->3)-D-Glc-beta-(1->4)-D-Glc-alpha-1-diphospho-ditrans,octacis-undecaprenol <=> Melibiulose + D-Glc-beta-(1->4)-Glc-alpha-1-diphospho-ditrans,octacis-undecaprenol

105022. R106986
   Sorbose + 2-O-[2-O-(alpha-D-Mannopyranosyl)-alpha-D-glucopyranosyl]-3-phospho-D-glycerate <=> 2-(alpha-D-Mannosyl)-3-phosphoglycerate + Melibiulose

105023. R106987
   Sorbose + D-Glc-beta-(1->4)-Glc-alpha-1-diphospho-ditrans,octacis-undecaprenol <=> alpha-D-Galactosyl-diphosphoundecaprenol + Melibiulose

105024. R106991
   Sorbose + Convalloside <=> Convallatoxin + Melibiulose

105025. R106996
   Sorbose + 2'-Deamino-2'-hydroxyparomamine <=> 2-Deoxystreptamine + Melibiulose

105026. R106997
   Sorbose + 3-O-alpha-D-Glucopyranosyl-L-rhamnopyranose <=> L-Rhamnose + Melibiulose

105027. R106999
   Sorbose + 3-O-(alpha-D-Mannosyl)-L-threonyl-[protein] <=> Myosin heavy chain + Melibiulose

105028. R107000
   Sorbose + Ginsenoside Rd <=> Melibiulose + Ginsenoside F2

105029. R107006
   Sorbose + Gypenoside XVII <=> Melibiulose + Ginsenoside F2

105030. R107008
   Sorbose + Ginsenoside Rb1 <=> Melibiulose + Gypenoside XVII

105031. R107009
   Sorbose + Ginsenoside Rb1 <=> Melibiulose + Ginsenoside Rd

105032. R107010
   Sorbose + Galactosyl-1-alkyl-2-acylglycerol <=> 1-Alkyl-2-acylglycerol + Melibiulose

105033. R107011
   Sorbose + Cellobionate <=> D-Gluconic acid + Melibiulose

105034. R107018
   Sorbose + 2-Acyl-3-O-(beta-D-galactosyl)-sn-glycerol <=> 2-Acylglycerol + Melibiulose

105035. R107023
   Sorbose + Glucomannan <=> Polysaccharide + Melibiulose

105036. R107024
   Sorbose + Glucosylated DNA <=> DNA + Melibiulose

105037. R107030
   Sorbose + Thevetin A <=> Boivinide A + Melibiulose

105038. R107375
   Nigerose + Boivinide A <=> D-Glucose + Thevetin A

105039. R96829
   Sphinganine + alpha-D-Glucose 3-phosphate <=> D-Glucose + Sphinganine 1-phosphate

105040. R96917
   Sphinganine + Sophorose <=> D-Glucose + D-Glucosyldihydrosphingosine

105041. R96720
   Sphinganine + Cellobionate <=> D-Gluconic acid + D-Glucosyldihydrosphingosine

105042. R95575
   Deoxynucleoside 3'-phosphate + Ferric gluconate <=> 2 D-Gluconic acid + 6-Phospho-D-gluconate + Deoxynucleoside

105043. R95581
   Deoxynucleoside triphosphate + 2-Amino-4-hydroxy-6-(D-erythro-1,2,3-trihydroxypropyl)-7,8-dihydropteridine <=> Deoxynucleoside + 7,8-Dihydroneopterin 3'-triphosphate

105044. R96094
   dCDP + Deoxynucleoside <=> Deoxycytidine + Deoxynucleoside diphosphate

105045. R93402
   Deoxyribonucleotide + 3'-Phosphoadenylylselenate <=> Deoxynucleoside diphosphate + Adenylylselenate

105046. R93403
   Deoxyribonucleotide + 3'-CMP <=> Cytidine + Deoxynucleoside diphosphate

105047. R93404
   Deoxyribonucleotide + N-Acetyl-O-demethylpuromycin-5'-phosphate <=> Deoxynucleoside diphosphate + N-Acetyl-O-demethylpuromycin

105048. R93405
   Deoxyribonucleotide + Phosphatidylinositol-3,4,5-trisphosphate <=> Deoxynucleoside diphosphate + 1-Phosphatidyl-D-myo-inositol 4,5-bisphosphate

105049. R93406
   Deoxyribonucleotide + Phosphatidylinositol-3,4,5-trisphosphate <=> Deoxynucleoside diphosphate + 1-Phosphatidyl-1D-myo-inositol 3,5-bisphosphate

105050. R93407
   Deoxyribonucleotide + O-Phospho-4-hydroxy-L-threonine <=> Deoxynucleoside diphosphate + 4-Hydroxy-L-threonine

105051. R93408
   Deoxyribonucleotide + Arbutin 6-phosphate <=> Deoxynucleoside diphosphate + Arbutin

105052. R93410
   Deoxyribonucleotide + Guanosine 3'-phosphate <=> Guanosine + Deoxynucleoside diphosphate

105053. R93411
   Deoxyribonucleotide + 2'-Deoxyinosine 5'-phosphate <=> Deoxynucleoside diphosphate + Deoxyinosine

105054. R93412
   Deoxyribonucleotide + 2-Deoxy-D-glucose 6-phosphate <=> 2-Deoxy-D-glucose + Deoxynucleoside diphosphate